2702.493 (emmamglass/bacterialvaginosis_interactions): genome-scale metabolic model of Gardnerella vaginalis
File 2702.493.sbml in the GitHub repository emmamglass/bacterialvaginosis_interactions.

The model has 749 reactions, 824 metabolites and 332 genes. Metabolites by compartment: cytosol 721, extracellular 103.
The model file names no subsystems; reactions are grouped by the subsystem or pathway that their identifiers have in BiGG, VMH, KEGG or MetaCyc, so a group may be only a fragment of its pathway.

Subsystems (reactions, genes):
- Exchange and demand reactions: 104, 0
- Reactions with no subsystem: 98, 36
- Transport: 57, 0
- Purine metabolism: 55, 48
- Fatty acid biosynthesis: 34, 5
- Pyrimidine metabolism: 28, 32
- Metabolism of xenobiotics by cytochrome P450: 20, 2
- Glycolysis / Gluconeogenesis: 17, 22
- Cysteine and methionine metabolism: 15, 14
- One carbon pool by folate: 14, 9
- Phenylalanine, tyrosine and tryptophan biosynthesis: 14, 14
- Arginine and proline metabolism: 13, 10
- Glycine, serine and threonine metabolism: 11, 12
- Pentose phosphate pathway: 10, 12
- Starch and sucrose metabolism: 10, 12
- Alanine, aspartate and glutamate metabolism: 10, 13
- Amino sugar and nucleotide sugar metabolism: 9, 6
- Nicotinate and nicotinamide metabolism: 8, 10
- Phenylalanine metabolism: 8, 7
- Pantothenate and CoA biosynthesis: 8, 5
- Peptidoglycan biosynthesis: 8, 6
- Folate biosynthesis: 8, 4
- Porphyrin and chlorophyll metabolism: 8, 8
- Ubiquinone and other terpenoid-quinone biosynthesis: 7, 4
- Terpenoid backbone biosynthesis: 7, 5
- Glycerophospholipid metabolism: 7, 5
- Thiamine metabolism: 6, 4
- Drug metabolism - other enzymes: 6, 6
- Fructose and mannose metabolism: 6, 7
- Galactose metabolism: 5, 8
- Propanoate metabolism: 5, 6
- Selenocompound metabolism: 4, 8
- Pyruvate metabolism: 4, 4
- Glycerolipid metabolism: 4, 6
- Riboflavin metabolism: 4, 3
- Valine, leucine and isoleucine degradation: 4, 3
- Aminobenzoate degradation: 4, 2
- Drug metabolism - cytochrome P450: 4, 2
- Sphingolipid metabolism: 3, 3
- Tyrosine metabolism: 3, 4
- Lysine biosynthesis: 3, 6
- D-Glutamine and D-glutamate metabolism: 3, 4
- Glyoxylate and dicarboxylate metabolism: 3, 4
- Streptomycin biosynthesis: 3, 3
- Valine, leucine and isoleucine biosynthesis: 3, 3
- Methane metabolism: 3, 3
- Taurine and hypotaurine metabolism: 3, 2
- Vitamin B6 metabolism: 3, 2
- Nitrogen metabolism: 2, 4
- Citrate cycle (TCA cycle): 2, 3
- Tryptophan metabolism: 2, 2
- D-Alanine metabolism: 2, 3
- Carbon fixation in photosynthetic organisms: 2, 2
- Chloroalkane and chloroalkene degradation: 2, 3
- Naphthalene degradation: 2, 2
- Fatty Acid Degradation: 2, 3
- Butanoate metabolism: 2, 2
- Pentose and glucuronate interconversions: 2, 3
- Cyanoamino acid metabolism: 2, 1
- Inositol phosphate metabolism: 2, 1
- Glutathione metabolism: 2, 1
- Aminoacyl-tRNA biosynthesis: 2, 1
- Biotin metabolism: 2, 2
- archaetidylserine and archaetidylethanolamine biosynthesis: 2, 0
- pyoverdine I biosynthesis: 2, 0
- hypotaurine degradation: 2, 0
- lactose degradation II: 1, 2
- molybdenum cofactor biosynthesis: 1, 2
- N-Glycan biosynthesis: 1, 2
- Histidine metabolism: 1, 1
- S-methyl-5'-thioadenosine degradation III: 1, 1
- cyanate degradation: 1, 1
- Ascorbate and aldarate metabolism: 1, 1
- Styrene degradation: 1, 1
- Retinol metabolism: 1, 1
- Glycosphingolipid biosynthesis - ganglio series: 1, 1
- Fatty acid elongation: 1, 1
- enterobacterial common antigen biosynthesis: 1, 1
- Limonene and pinene degradation: 1, 1
- Caprolactam degradation: 1, 1
- Sulfur metabolism: 1, 1
- Phenylpropanoid biosynthesis: 1, 1
- Synthesis and degradation of ketone bodies: 1, 1
- Butirosin and neomycin biosynthesis: 1, 1
- superpathway of seleno-compound metabolism: 1, 1
- pyridoxal 5'-phosphate biosynthesis II: 1, 0
- Stilbenoid, diarylheptanoid and gingerol biosynthesis: 1, 0
- poly(ribitol phosphate) wall teichoic acid biosynthesis I (B. subtilis): 1, 0
- assimilatory sulfate reduction II: 1, 0
- Toluene degradation: 1, 0
- superpathway of phospholipid biosynthesis I (bacteria): 1, 0
- Flavonoid biosynthesis: 1, 0
- Benzoate degradation: 1, 0
- 4-aminophenol degradation: 1, 0
- superpathway of ergosterol biosynthesis I: 1, 0
- cellulose degradation I (cellulosome): 1, 0
- resveratrol degradation: 1, 0
- L-proline biosynthesis II (from arginine): 1, 0
- indole-3-acetate degradation: 1, 0
- sphingolipid recycling and degradation (yeast): 1, 0
- L-methionine biosynthesis IV (archaea): 1, 0
- hydrogen sulfide biosynthesis I: 1, 0
- iron reduction and absorption: 1, 0
- 1,3-propanediol biosynthesis (engineered): 1, 0
- hydrogen production I: 1, 0

Biomass reaction Biomass Reaction: 0.4 Protein biosynthesis + 0.15 RNA transcription + 0.05 DNA replication + 0.05 Lipid + 0.2 Cell Wall polymer + 0.2 Cofactor Pool + 20 H2O + 20 ATP => Biomass + 20 ADP + 20 Phosphate